One subsystem of SRR9219897.asm1 (Gibbons-Lab/2021_microbiome_course_data), a genome-scale metabolic model of an organism or community that the file does not name: 13 reactions and 13 genes.
The model file names no subsystems; reactions are grouped by the subsystem or pathway that their identifiers have in BiGG, VMH, KEGG or MetaCyc, so a group may be only a fragment of its pathway.

- H2O + Lactose-6-phosphate <-> D-Galactose 6-phosphate + Beta-D-Glucose in the cytosol. 6-phospho-beta-galactosidase, encoded by k141_239_33.
- ATP + Beta-D-Glucose -> ADP + Beta D glucose 6 phosphate + H+ in the cytosol. ATP D-glucose 6-phosphotransferase, encoded by k141_449_2.
- D-Glucose <-> Beta-D-Glucose in the cytosol. Alpha-D-Glucose 1-epimerase, encoded by k141_430_54.
- Arbutin 6-phosphate + H2O -> Beta D glucose 6 phosphate + Hydroquinone in the cytosol. Arbutin 6-phosphate glucohydrolase, encoded by k141_239_15.
- (S)-2-Acetolactate + H+ -> R Acetoin + CO2 in the cytosol. Acetolactate decarboxylase (EC 4.1.1.5), encoded by k141_1356_10. Rhea 21580, 21581; KEGG R02948; MetaNetX MNXR95270.
- N-Acetyl-D-mannosamine + ATP -> N-Acetyl-D-mannosamine 6-phosphate + ADP + H+ in the cytosol. N-acetyl-D-mannosamine kinase, encoded by k141_1506_32.
- ATP + D-Gluconate -> 6-Phospho-D-gluconate + ADP + H+ in the cytosol. Gluconokinase, encoded by k141_1355_7.
- ATP + D-Glucose -> ADP + D-Glucose 6-phosphate + H+ in the cytosol. Hexokinase (D-glucose:ATP), encoded by k141_449_2.
- ATP + D-Fructose -> ADP + D-Fructose 6-phosphate + H+ in the cytosol. Hexokinase (D-fructose:ATP), encoded by k141_1665_31.
- ATP + Deamino-NAD+ + Ammonium -> AMP + NAD+ + Diphosphate + H+ in the cytosol. NAD synthase (nh3), encoded by k141_100_10.
- 2-Phosphoglycolate + H2O -> Glycolate + Phosphate in the cytosol. Phosphoglycolate phosphatase, encoded by k141_639_48 or k141_652_7.
- ATP + D-Ribose -> ADP + Alpha-D-Ribose 5-phosphate + H+ in the cytosol. Ribokinase reversible, encoded by k141_1665_31.
- ATP + D-Tagatose 6-phosphate -> ADP + D-Tagatose 1,6-biphosphate + H+ in the cytosol. Tagatose-6-phosphate kinase, encoded by k141_1511_6 and k141_1511_7.

Genes: k141_239_33, k141_239_15, k141_1356_10, k141_1506_32, k141_449_2, k141_430_54, k141_1355_7, k141_1665_31, k141_100_10, k141_639_48, k141_652_7, k141_1511_6, k141_1511_7

Subsystem: Carbohydrate Metabolism